MetaCyc:L-tryptophan biosynthesis in an organism or community that the file does not name
Subsystem of Model Exported from COBRA Toolbox (emilpaulitz/PCM), a genome-scale metabolic model of an organism or community that the file does not name. It holds 6 reactions and 10 genes.

1. Chorismate pyruvate-lyase (amino-accepting), EC 4.1.3.27
   Glutamine + Chorismate → Pyruvate + Glutamate + H+, proton + Anthranilate  (chloroplast)
   Genes: (ATBay_0_1G33090 and ATBay_0_2G29070 and ATBay_0_5G14500) or (ATBay_0_1G33090 and ATBay_0_2G29070 and At3g55870)
   Rhea 21732, 21733; KEGG R00986; MetaNetX MNXR95843
   Note: GPR curated from Uniprot stating that this enzyme is aheterotetramer, and a phylogenetic tree from an MSA of allgenes from KEGG associated to this reaction to find out whichof the genes not manually curated in Uniprot is an isoform ofwhich manually curated subunit.

2. (1S,2R)-1-C-(indol-3-yl)glycerol 3-phosphate D-glyceraldehyde-3-phosphate-lyase, EC 4.2.1.20, 4.1.2.8
   Indoleglycerol phosphate ⇌ 2 H+, proton + Glyceraldehyde 3-phosphate + Indole  (chloroplast)
   Genes: (ATBay_0_3G50450 and ATBay_0_4G34100) or (ATBay_0_3G50450 and ATBay_0_5G53440)
   Rhea 14081, 14082; KEGG R02340; MetaNetX MNXR151536

3. N-(5-Phospho-beta-D-ribosyl)anthranilate ketol-isomerase, EC 5.3.1.24
   3 H+, proton + N-(5-Phospho-D-ribosyl)anthranilate → 1-(2-Carboxyphenylamino)-1-deoxy-D-ribulose 5-phosphate  (chloroplast)
   Genes: ATBay_0_1G36430 or ATBay_0_5G14380
   Rhea 21540, 21541; KEGG R03509; MetaNetX MNXR103156

4. 1-(2-Carboxyphenylamino)-1-deoxy-D-ribulose-5-phosphate carboxy-lyase(cyclizing), EC 4.1.1.48
   1-(2-Carboxyphenylamino)-1-deoxy-D-ribulose 5-phosphate → H2O, water + CO2, carbon dioxide + Indoleglycerol phosphate  (chloroplast)
   Rhea 23476, 23477; KEGG R03508; MetaNetX MNXR145290

5. L-serine hydro-lyase (adding indole; L-tryptophan-forming), EC 4.2.1.20
   Serine + Indole → H2O, water + L-Tryptophan  (chloroplast)
   Genes: (ATBay_0_3G50450 and ATBay_0_4G34100) or (ATBay_0_3G50450 and ATBay_0_5G53440)
   Rhea 26434, 26435; KEGG R00674; MetaNetX MNXR146597

6. N-(5-Phospho-D-ribosyl)anthranilate:pyrophosphate phosphoribosyl-transferase, EC 2.4.2.18
   Diphosphate, Pyrophosphate + N-(5-Phospho-D-ribosyl)anthranilate ⇌ Anthranilate + 5-Phosphoribosyl 1-pyrophosphate  (chloroplast)
   Genes: ATBay_0_5G25590
   Rhea 11768, 11769; KEGG R01073; MetaNetX MNXR190678

Genes: ATBay_0_3G50450, ATBay_0_4G34100, ATBay_0_5G53440, ATBay_0_1G33090, ATBay_0_2G29070, ATBay_0_5G14500, At3g55870, ATBay_0_5G25590, ATBay_0_1G36430, ATBay_0_5G14380